Cell Envelope Biosynthesis in Limosilactobacillus reuteri
Subsystem of Lreu_draft_3 (Lactobacillus_reuteri_MM41A_GEM), a genome-scale metabolic model of Limosilactobacillus reuteri. It holds 87 reactions and 38 genes.
The model file names no subsystems; reactions are grouped by the subsystem or pathway that their identifiers have in BiGG, VMH, KEGG or MetaCyc, so a group may be only a fragment of its pathway.

1. 3-oxoacyl-[acyl-carrier-protein] reductase (n-C12:1), EC 1.1.1.100
   3-oxo-cis-dodec-5-enoyl-[acyl-carrier protein] + H+ + Nicotinamide adenine dinucleotide phosphate - reduced → (R)-3-hydroxy-cis-dodec-5-enoyl-[acyl-carrier protein] + Nicotinamide adenine dinucleotide phosphate  (cytosol)
   Genes: MBLCLPDI_01084
   MetaNetX MNXR94943

2. 3-hydroxyacyl-[acyl-carrier-protein] dehydratase (n-C12:1), EC 4.2.1.61
   (R)-3-hydroxy-cis-dodec-5-enoyl-[acyl-carrier protein] → H2O + Trans-3-cis-5-dodecenoyl-[acyl-carrier protein]  (cytosol)
   Genes: b0954_missing or MBLCLPDI_01081
   MetaNetX MNXR94878

3. Enoyl-[acyl-carrier-protein] reductase (NADH) (n-C12:1), EC 1.3.1.9
   H+ + Nicotinamide adenine dinucleotide - reduced + Trans-3-cis-5-dodecenoyl-[acyl-carrier protein] → Cis-dodec-5-enoyl-[acyl-carrier protein] (n-C12:1) + Nicotinamide adenine dinucleotide  (cytosol)
   Genes: MBLCLPDI_01077
   MetaNetX MNXR97849

4. Enoyl-[acyl-carrier-protein] reductase (NADPH) (n-C12:1), EC 1.3.1.10
   H+ + Nicotinamide adenine dinucleotide phosphate - reduced + Trans-3-cis-5-dodecenoyl-[acyl-carrier protein] → Cis-dodec-5-enoyl-[acyl-carrier protein] (n-C12:1) + Nicotinamide adenine dinucleotide phosphate  (cytosol)
   Genes: MBLCLPDI_01077
   MetaNetX MNXR97850

5. 3-oxoacyl-[acyl-carrier-protein] reductase (n-C14:1), EC 1.1.1.100
   3-oxo-cis-myristol-7-eoyl-[acyl-carrier protein] + H+ + Nicotinamide adenine dinucleotide phosphate - reduced → (R)-3-hydroxy-cis-myristol-7-eoyl-[acyl-carrier protein] + Nicotinamide adenine dinucleotide phosphate  (cytosol)
   Genes: MBLCLPDI_01084
   MetaNetX MNXR94945

6. 3-hydroxyacyl-[acyl-carrier-protein] dehydratase (n-C14:1), EC 4.2.1.61
   (R)-3-hydroxy-cis-myristol-7-eoyl-[acyl-carrier protein] → H2O + Trans-3-cis-7-myristoleoyl-[acyl-carrier protein]  (cytosol)
   Genes: b0954_missing or MBLCLPDI_01081
   MetaNetX MNXR94880

7. Enoyl-[acyl-carrier-protein] reductase (NADH) (n-C14:1), EC 1.3.1.9
   H+ + Nicotinamide adenine dinucleotide - reduced + Trans-3-cis-7-myristoleoyl-[acyl-carrier protein] → Nicotinamide adenine dinucleotide + Cis-tetradec-7-enoyl-[acyl-carrier protein] (n-C14:1)  (cytosol)
   Genes: MBLCLPDI_01077
   MetaNetX MNXR97853

8. fatty-acyl-ACP hydrolase, EC 3.1.2.14
   H2O + Cis-tetradec-7-enoyl-[acyl-carrier protein] (n-C14:1) ⇌ Acyl carrier protein + H+ + tetradecenoate (n-C14:1)  (cytosol)
   Genes: MBLCLPDI_00364

9. fatty-acyl-ACP hydrolase, EC 3.1.2.21
   Dodecanoyl-ACP (n-C12:0ACP) + H2O ⇌ Acyl carrier protein + Dodecanoate + H+  (cytosol)
   Genes: MBLCLPDI_00364

10. fatty-acyl-ACP hydrolase, EC 3.1.2.14
   H2O + Myristoyl-ACP (n-C14:0ACP) ⇌ Acyl carrier protein + H+ + tetradecanoate  (cytosol)
   Genes: MBLCLPDI_00364

11. fatty-acyl-ACP hydrolase, EC 3.1.2.14
   H2O + Palmitoyl-ACP (n-C16:0ACP) ⇌ Acyl carrier protein + H+ + Hexadecanoate (n-C16:0)  (cytosol)
   Genes: MBLCLPDI_00364

12. fatty-acyl-ACP hydrolase, EC 3.1.2.14
   H2O + Cis-hexadec-9-enoyl-[acyl-carrier protein] (n-C16:1) ⇌ Acyl carrier protein + H+ + hexadecenoate (n-C16:1)  (cytosol)
   Genes: MBLCLPDI_00364

13. Enoyl-[acyl-carrier-protein] reductase (NADPH) (n-C14:1), EC 1.3.1.10
   H+ + Nicotinamide adenine dinucleotide phosphate - reduced + Trans-3-cis-7-myristoleoyl-[acyl-carrier protein] → Nicotinamide adenine dinucleotide phosphate + Cis-tetradec-7-enoyl-[acyl-carrier protein] (n-C14:1)  (cytosol)
   Genes: MBLCLPDI_01077
   MetaNetX MNXR97854

14. 3-oxoacyl-[acyl-carrier-protein] reductase (n-C16:1), EC 1.1.1.100
   3-oxo-cis-palm-9-eoyl-[acyl-carrier protein] + H+ + Nicotinamide adenine dinucleotide phosphate - reduced → (R)-3-hydroxy-cis-palm-9-eoyl-[acyl-carrier protein] + Nicotinamide adenine dinucleotide phosphate  (cytosol)
   Genes: MBLCLPDI_01084
   MetaNetX MNXR94947

15. 3-hydroxyacyl-[acyl-carrier-protein] dehydratase (n-C16:1), EC 4.2.1.61
   (R)-3-hydroxy-cis-palm-9-eoyl-[acyl-carrier protein] → H2O + Trans-3-cis-9-palmitoleoyl-[acyl-carrier protein]  (cytosol)
   Genes: b0954_missing or MBLCLPDI_01081
   MetaNetX MNXR94882

16. Enoyl-[acyl-carrier-protein] reductase (NADH) (n-C16:1), EC 1.3.1.9
   H+ + Nicotinamide adenine dinucleotide - reduced + Trans-3-cis-9-palmitoleoyl-[acyl-carrier protein] → Cis-hexadec-9-enoyl-[acyl-carrier protein] (n-C16:1) + Nicotinamide adenine dinucleotide  (cytosol)
   Genes: MBLCLPDI_01077
   MetaNetX MNXR97857

17. 3-oxoacyl-[acyl-carrier-protein] synthase (n-C18:1), EC 2.3.1.179
   H+ + Cis-hexadec-9-enoyl-[acyl-carrier protein] (n-C16:1) + Malonyl-[acyl-carrier protein] → 3-oxo-cis-vacc-11-enoyl-[acyl-carrier protein] + Acyl carrier protein + CO2  (cytosol)
   Genes: MBLCLPDI_01083
   MetaNetX MNXR94962

18. 3-oxoacyl-[acyl-carrier-protein] reductase (n-C18:1), EC 1.1.1.100
   3-oxo-cis-vacc-11-enoyl-[acyl-carrier protein] + H+ + Nicotinamide adenine dinucleotide phosphate - reduced → (R)-3-hydroxy-cis-vacc-11-enoyl-[acyl-carrier protein] + Nicotinamide adenine dinucleotide phosphate  (cytosol)
   Genes: MBLCLPDI_01084
   MetaNetX MNXR94949

19. 3-hydroxyacyl-[acyl-carrier-protein] dehydratase (n-C18:1), EC 4.2.1.61
   (R)-3-hydroxy-cis-vacc-11-enoyl-[acyl-carrier protein] → H2O + Trans-3-cis-11-vacceoyl-[acyl-carrier protein]  (cytosol)
   Genes: b0954_missing or MBLCLPDI_01081
   MetaNetX MNXR94884

20. Enoyl-[acyl-carrier-protein] reductase (NADH) (n-C18:1), EC 1.3.1.9
   H+ + Nicotinamide adenine dinucleotide - reduced + Trans-3-cis-11-vacceoyl-[acyl-carrier protein] → Nicotinamide adenine dinucleotide + Cis-octadec-11-enoyl-[acyl-carrier protein] (n-C18:1)  (cytosol)
   Genes: MBLCLPDI_01077
   MetaNetX MNXR97861

21. Enoyl-[acyl-carrier-protein] reductase (NADPH) (n-C18:1), EC 1.3.1.10
   H+ + Nicotinamide adenine dinucleotide phosphate - reduced + Trans-3-cis-11-vacceoyl-[acyl-carrier protein] → Nicotinamide adenine dinucleotide phosphate + Cis-octadec-11-enoyl-[acyl-carrier protein] (n-C18:1)  (cytosol)
   Genes: MBLCLPDI_01077
   MetaNetX MNXR97862

22. Enoyl-[acyl-carrier-protein] reductase (NADPH) (n-C16:1), EC 1.3.1.10
   H+ + Nicotinamide adenine dinucleotide phosphate - reduced + Trans-3-cis-9-palmitoleoyl-[acyl-carrier protein] → Cis-hexadec-9-enoyl-[acyl-carrier protein] (n-C16:1) + Nicotinamide adenine dinucleotide phosphate  (cytosol)
   Genes: MBLCLPDI_01077
   MetaNetX MNXR97858

23. 3-oxoacyl-[acyl-carrier-protein] reductase (n-C4:0), EC 1.1.1.100
   Acetoacetyl-ACP + H+ + Nicotinamide adenine dinucleotide phosphate - reduced ⇌ (3R)-3-Hydroxyacyl-[acyl-carrier protein] + Nicotinamide adenine dinucleotide phosphate  (cytosol)
   Genes: MBLCLPDI_01084
   MetaNetX MNXR94950

24. 3-hydroxyacyl-[acyl-carrier-protein] dehydratase (n-C4:0), EC 4.2.1.58
   (3R)-3-Hydroxyacyl-[acyl-carrier protein] → But-2-enoyl-[acyl-carrier protein] + H2O  (cytosol)
   Genes: b0954_missing or MBLCLPDI_01081
   MetaNetX MNXR94885

25. Enoyl-[acyl-carrier-protein] reductase (NADH) (n-C4:0), EC 2.3.1.-
   But-2-enoyl-[acyl-carrier protein] + H+ + Nicotinamide adenine dinucleotide - reduced → Butyryl-ACP (n-C4:0ACP) + Nicotinamide adenine dinucleotide  (cytosol)
   Genes: MBLCLPDI_01077
   MetaNetX MNXR97863

26. 3-oxoacyl-[acyl-carrier-protein] synthase (n-C6:0), EC 2.3.1.86
   Butyryl-ACP (n-C4:0ACP) + H+ + Malonyl-[acyl-carrier protein] → 3-Oxohexanoyl-[acyl-carrier protein] + Acyl carrier protein + CO2  (cytosol)
   Genes: MBLCLPDI_01083 or b2323_missing
   MetaNetX MNXR94963

27. 3-oxoacyl-[acyl-carrier-protein] reductase (n-C6:0), EC 1.1.1.100, 2.3.1.-, 2.3.1.85, 2.3.1.86
   3-Oxohexanoyl-[acyl-carrier protein] + H+ + Nicotinamide adenine dinucleotide phosphate - reduced ⇌ (R)-3-Hydroxyhexanoyl-[acyl-carrier protein] + Nicotinamide adenine dinucleotide phosphate  (cytosol)
   Genes: MBLCLPDI_01084
   KEGG R04953; MetaNetX MNXR94952

28. 3-hydroxyacyl-[acyl-carrier-protein] dehydratase (n-C6:0), EC 2.3.1.-, 2.3.1.85, 2.3.1.86, 4.2.1.58, 4.2.1.59
   (R)-3-Hydroxyhexanoyl-[acyl-carrier protein] → H2O + Trans-Hex-2-enoyl-[acyl-carrier protein]  (cytosol)
   Genes: b0954_missing or MBLCLPDI_01081
   KEGG R04954; MetaNetX MNXR94887

29. Enoyl-[acyl-carrier-protein] reductase (NADH) (n-C6:0), EC 2.3.1.-
   H+ + Nicotinamide adenine dinucleotide - reduced + Trans-Hex-2-enoyl-[acyl-carrier protein] → Hexanoyl-ACP (n-C6:0ACP) + Nicotinamide adenine dinucleotide  (cytosol)
   Genes: MBLCLPDI_01077
   MetaNetX MNXR97865

30. 3-oxoacyl-[acyl-carrier-protein] synthase (n-C8:0), EC 2.3.1.86
   H+ + Hexanoyl-ACP (n-C6:0ACP) + Malonyl-[acyl-carrier protein] → 3-Oxooctanoyl-[acyl-carrier protein] + Acyl carrier protein + CO2  (cytosol)
   Genes: b2323_missing or MBLCLPDI_01083
   MetaNetX MNXR94964

31. 3-oxoacyl-[acyl-carrier-protein] reductase (n-C8:0), EC 1.1.1.100, 2.3.1.-, 2.3.1.85, 2.3.1.86
   3-Oxooctanoyl-[acyl-carrier protein] + H+ + Nicotinamide adenine dinucleotide phosphate - reduced ⇌ (R)-3-Hydroxyoctanoyl-[acyl-carrier protein] + Nicotinamide adenine dinucleotide phosphate  (cytosol)
   Genes: MBLCLPDI_01084
   KEGG R04536; MetaNetX MNXR94953

32. 3-hydroxyacyl-[acyl-carrier-protein] dehydratase (n-C8:0), EC 2.3.1.-, 2.3.1.85, 2.3.1.86, 4.2.1.58, 4.2.1.59, 4.2.1.61
   (R)-3-Hydroxyoctanoyl-[acyl-carrier protein] → H2O + Trans-Oct-2-enoyl-[acyl-carrier protein]  (cytosol)
   Genes: b0954_missing or MBLCLPDI_01081
   KEGG R04537; MetaNetX MNXR94888

33. Enoyl-[acyl-carrier-protein] reductase (NADH) (n-C8:0), EC 2.3.1.-
   H+ + Nicotinamide adenine dinucleotide - reduced + Trans-Oct-2-enoyl-[acyl-carrier protein] → Nicotinamide adenine dinucleotide + Octanoyl-ACP (n-C8:0ACP)  (cytosol)
   Genes: MBLCLPDI_01077
   MetaNetX MNXR97867

34. 3-oxoacyl-[acyl-carrier-protein] synthase (n-C10:0), EC 2.3.1.86
   H+ + Malonyl-[acyl-carrier protein] + Octanoyl-ACP (n-C8:0ACP) → 3-Oxodecanoyl-[acyl-carrier protein] + Acyl carrier protein + CO2  (cytosol)
   Genes: b2323_missing or MBLCLPDI_01083
   MetaNetX MNXR94954

35. 3-oxoacyl-[acyl-carrier-protein] reductase (n-C10:0), EC 1.1.1.100, 2.3.1.-, 2.3.1.85, 2.3.1.86
   3-Oxodecanoyl-[acyl-carrier protein] + H+ + Nicotinamide adenine dinucleotide phosphate - reduced ⇌ (R)-3-Hydroxydecanoyl-[acyl-carrier protein] + Nicotinamide adenine dinucleotide phosphate  (cytosol)
   Genes: MBLCLPDI_01084
   KEGG R04534; MetaNetX MNXR94941

36. 3-hydroxyacyl-[acyl-carrier-protein] dehydratase (n-C10:0), EC 2.3.1.-, 2.3.1.85, 2.3.1.86, 4.2.1.58, 4.2.1.59, 4.2.1.60, 4.2.1.61
   (R)-3-Hydroxydecanoyl-[acyl-carrier protein] → H2O + Trans-Dec-2-enoyl-[acyl-carrier protein]  (cytosol)
   Genes: b0954_missing or MBLCLPDI_01081
   KEGG R04535; MetaNetX MNXR94876

37. Enoyl-[acyl-carrier-protein] reductase (NADH) (n-C10:0), EC 2.3.1.-
   H+ + Nicotinamide adenine dinucleotide - reduced + Trans-Dec-2-enoyl-[acyl-carrier protein] → Decanoyl-ACP (n-C10:0ACP) + Nicotinamide adenine dinucleotide  (cytosol)
   Genes: MBLCLPDI_01077
   MetaNetX MNXR97845

38. 3-oxoacyl-[acyl-carrier-protein] synthase (n-C12:0), EC 2.3.1.86
   Decanoyl-ACP (n-C10:0ACP) + H+ + Malonyl-[acyl-carrier protein] → 3-Oxododecanoyl-[acyl-carrier protein] + Acyl carrier protein + CO2  (cytosol)
   Genes: MBLCLPDI_01083 or b2323_missing
   MetaNetX MNXR94955

39. 3-oxoacyl-[acyl-carrier-protein] reductase (n-C12:0), EC 1.1.1.100, 2.3.1.-, 2.3.1.85, 2.3.1.86
   3-Oxododecanoyl-[acyl-carrier protein] + H+ + Nicotinamide adenine dinucleotide phosphate - reduced ⇌ (R)-3-Hydroxydodecanoyl-[acyl-carrier protein] + Nicotinamide adenine dinucleotide phosphate  (cytosol)
   Genes: MBLCLPDI_01084
   KEGG R04964; MetaNetX MNXR94942

40. 3-hydroxyacyl-[acyl-carrier-protein] dehydratase (n-C12:0), EC 2.3.1.-, 2.3.1.85, 2.3.1.86, 4.2.1.58, 4.2.1.59, 4.2.1.60, 4.2.1.61
   (R)-3-Hydroxydodecanoyl-[acyl-carrier protein] → H2O + Trans-Dodec-2-enoyl-[acyl-carrier protein]  (cytosol)
   Genes: MBLCLPDI_01081 or b0954_missing
   KEGG R04965; MetaNetX MNXR94877

41. Enoyl-[acyl-carrier-protein] reductase (NADH) (n-C12:0), EC 2.3.1.-
   H+ + Nicotinamide adenine dinucleotide - reduced + Trans-Dodec-2-enoyl-[acyl-carrier protein] → Dodecanoyl-ACP (n-C12:0ACP) + Nicotinamide adenine dinucleotide  (cytosol)
   Genes: MBLCLPDI_01077
   MetaNetX MNXR97847

42. 3-oxoacyl-[acyl-carrier-protein] synthase (n-C14:0), EC 2.3.1.86
   Dodecanoyl-ACP (n-C12:0ACP) + H+ + Malonyl-[acyl-carrier protein] → 3-Oxotetradecanoyl-[acyl-carrier protein] + Acyl carrier protein + CO2  (cytosol)
   Genes: b2323_missing or MBLCLPDI_01083
   MetaNetX MNXR94957

43. 3-oxoacyl-[acyl-carrier-protein] reductase (n-C14:0), EC 1.1.1.100, 2.3.1.-, 2.3.1.85, 2.3.1.86
   3-Oxotetradecanoyl-[acyl-carrier protein] + H+ + Nicotinamide adenine dinucleotide phosphate - reduced ⇌ (R)-3-Hydroxytetradecanoyl-[acyl-carrier protein] + Nicotinamide adenine dinucleotide phosphate  (cytosol)
   Genes: MBLCLPDI_01084
   KEGG R04566; MetaNetX MNXR94944

44. 3-hydroxyacyl-[acyl-carrier-protein] dehydratase (n-C14:0), EC 2.3.1.-, 2.3.1.85, 2.3.1.86, 4.2.1.59, 4.2.1.61
   (R)-3-Hydroxytetradecanoyl-[acyl-carrier protein] → H2O + Trans-Tetradec-2-enoyl-[acyl-carrier protein]  (cytosol)
   Genes: b0954_missing or MBLCLPDI_01081
   KEGG R04568; MetaNetX MNXR94879

45. Enoyl-[acyl-carrier-protein] reductase (NADH) (n-C14:0), EC 2.3.1.-
   H+ + Nicotinamide adenine dinucleotide - reduced + Trans-Tetradec-2-enoyl-[acyl-carrier protein] → Myristoyl-ACP (n-C14:0ACP) + Nicotinamide adenine dinucleotide  (cytosol)
   Genes: MBLCLPDI_01077
   MetaNetX MNXR97851

46. 3-oxoacyl-[acyl-carrier-protein] synthase (n-C16:0), EC 2.3.1.86
   H+ + Malonyl-[acyl-carrier protein] + Myristoyl-ACP (n-C14:0ACP) → 3-Oxohexadecanoyl-[acyl-carrier protein] + Acyl carrier protein + CO2  (cytosol)
   Genes: b2323_missing or MBLCLPDI_01083
   MetaNetX MNXR94959

47. 3-oxoacyl-[acyl-carrier-protein] reductase (n-C16:0), EC 1.1.1.100, 2.3.1.-, 2.3.1.85, 2.3.1.86
   3-Oxohexadecanoyl-[acyl-carrier protein] + H+ + Nicotinamide adenine dinucleotide phosphate - reduced ⇌ R-3-hydroxypalmitoyl-[acyl-carrier protein] + Nicotinamide adenine dinucleotide phosphate  (cytosol)
   Genes: MBLCLPDI_01084
   KEGG R04543; MetaNetX MNXR94946

48. 3-hydroxyacyl-[acyl-carrier-protein] dehydratase (n-C16:0), EC 2.3.1.-, 2.3.1.85, 2.3.1.86, 4.2.1.59, 4.2.1.61
   R-3-hydroxypalmitoyl-[acyl-carrier protein] → H2O + Trans-Hexadec-2-enoyl-[acyl-carrier protein]  (cytosol)
   Genes: b0954_missing or MBLCLPDI_01081
   KEGG R04544; MetaNetX MNXR94881

49. Enoyl-[acyl-carrier-protein] reductase (NADH) (n-C16:0), EC 1.3.1.9
   H+ + Nicotinamide adenine dinucleotide - reduced + Trans-Hexadec-2-enoyl-[acyl-carrier protein] → Nicotinamide adenine dinucleotide + Palmitoyl-ACP (n-C16:0ACP)  (cytosol)
   Genes: MBLCLPDI_01077
   MetaNetX MNXR97855

50. 3-oxoacyl-[acyl-carrier-protein] synthase (n-C18:0), EC 2.3.1.41
   H+ + Malonyl-[acyl-carrier protein] + Palmitoyl-ACP (n-C16:0ACP) → 3-Oxooctadecanoyl-[acyl-carrier protein] + Acyl carrier protein + CO2  (cytosol)
   Genes: MBLCLPDI_01083 or b2323_missing
   MetaNetX MNXR94961

51. 3-oxoacyl-[acyl-carrier-protein] reductase (n-C18:0), EC 1.1.1.100
   3-Oxooctadecanoyl-[acyl-carrier protein] + H+ + Nicotinamide adenine dinucleotide phosphate - reduced ⇌ (R)-3-Hydroxyoctadecanoyl-[acyl-carrier protein] + Nicotinamide adenine dinucleotide phosphate  (cytosol)
   Genes: MBLCLPDI_01084
   MetaNetX MNXR94948

52. 3-hydroxyacyl-[acyl-carrier-protein] dehydratase (n-C18:0), EC 2.3.1.-, 4.2.1.-, 4.2.1.61
   (R)-3-Hydroxyoctadecanoyl-[acyl-carrier protein] → H2O + Trans-octadec-2-enoyl-[acyl-carrier protein]  (cytosol)
   Genes: b0954_missing or MBLCLPDI_01081
   KEGG R07764; MetaNetX MNXR94883

53. Enoyl-[acyl-carrier-protein] reductase (NADH) (n-C18:0), EC 1.3.1.9
   H+ + Nicotinamide adenine dinucleotide - reduced + Trans-octadec-2-enoyl-[acyl-carrier protein] → Nicotinamide adenine dinucleotide + Octadecanoyl-ACP (n-C18:0ACP)  (cytosol)
   Genes: MBLCLPDI_01077
   MetaNetX MNXR97859

54. Enoyl-[acyl-carrier-protein] reductase (NADPH) (n-C18:0), EC 1.3.1.10
   H+ + Nicotinamide adenine dinucleotide phosphate - reduced + Trans-octadec-2-enoyl-[acyl-carrier protein] → Nicotinamide adenine dinucleotide phosphate + Octadecanoyl-ACP (n-C18:0ACP)  (cytosol)
   Genes: MBLCLPDI_01077
   MetaNetX MNXR97860

55. Enoyl-[acyl-carrier-protein] reductase (NADPH) (n-C16:0), EC 1.3.1.10
   H+ + Nicotinamide adenine dinucleotide phosphate - reduced + Trans-Hexadec-2-enoyl-[acyl-carrier protein] → Nicotinamide adenine dinucleotide phosphate + Palmitoyl-ACP (n-C16:0ACP)  (cytosol)
   Genes: MBLCLPDI_01077
   MetaNetX MNXR97856

56. Enoyl-[acyl-carrier-protein] reductase (NADPH) (n-C14:0), EC 2.3.1.86
   H+ + Nicotinamide adenine dinucleotide phosphate - reduced + Trans-Tetradec-2-enoyl-[acyl-carrier protein] → Myristoyl-ACP (n-C14:0ACP) + Nicotinamide adenine dinucleotide phosphate  (cytosol)
   Genes: MBLCLPDI_01077
   MetaNetX MNXR97852

57. Enoyl-[acyl-carrier-protein] reductase (NADPH) (n-C12:0), EC 2.3.1.86
   H+ + Nicotinamide adenine dinucleotide phosphate - reduced + Trans-Dodec-2-enoyl-[acyl-carrier protein] → Dodecanoyl-ACP (n-C12:0ACP) + Nicotinamide adenine dinucleotide phosphate  (cytosol)
   Genes: MBLCLPDI_01077
   MetaNetX MNXR97848

58. Enoyl-[acyl-carrier-protein] reductase (NADPH) (n-C10:0), EC 2.3.1.86
   H+ + Nicotinamide adenine dinucleotide phosphate - reduced + Trans-Dec-2-enoyl-[acyl-carrier protein] → Decanoyl-ACP (n-C10:0ACP) + Nicotinamide adenine dinucleotide phosphate  (cytosol)
   Genes: MBLCLPDI_01077
   MetaNetX MNXR97846

59. Enoyl-[acyl-carrier-protein] reductase (NADPH) (n-C8:0), EC 2.3.1.86
   H+ + Nicotinamide adenine dinucleotide phosphate - reduced + Trans-Oct-2-enoyl-[acyl-carrier protein] → Nicotinamide adenine dinucleotide phosphate + Octanoyl-ACP (n-C8:0ACP)  (cytosol)
   Genes: MBLCLPDI_01077
   MetaNetX MNXR97868

60. Enoyl-[acyl-carrier-protein] reductase (NADPH) (n-C6:0), EC 2.3.1.86
   H+ + Nicotinamide adenine dinucleotide phosphate - reduced + Trans-Hex-2-enoyl-[acyl-carrier protein] → Hexanoyl-ACP (n-C6:0ACP) + Nicotinamide adenine dinucleotide phosphate  (cytosol)
   Genes: MBLCLPDI_01077
   MetaNetX MNXR97866

61. Enoyl-[acyl-carrier-protein] reductase (NADPH) (n-C4:0), EC 2.3.1.86
   But-2-enoyl-[acyl-carrier protein] + H+ + Nicotinamide adenine dinucleotide phosphate - reduced → Butyryl-ACP (n-C4:0ACP) + Nicotinamide adenine dinucleotide phosphate  (cytosol)
   Genes: MBLCLPDI_01077
   MetaNetX MNXR97864

62. D-alanine-D-alanine ligase (reversible), EC 6.3.2.4
   2 D-Alanine + ATP ⇌ ADP + D-Alanyl-D-alanine + H+ + Phosphate  (cytosol)
   Genes: MBLCLPDI_00526 or b0092_missing
   Rhea 11224, 11225; KEGG R01150; MetaNetX MNXR95678

63. UDP-N-acetylmuramoyl-L-alanyl-D-glutamyl-meso-2,6-diaminopimeloyl-D-alanyl-D-alanine synthetase, EC 6.3.2.10
   D-Alanyl-D-alanine + ATP + UDP-N-acetylmuramoyl-L-alanyl-D-gamma-glutamyl-meso-2,6-diaminopimelate → ADP + H+ + Phosphate + UDP-N-acetylmuramoyl-L-alanyl-D-glutamyl-meso-2,6-diaminopimeloyl-D-alanyl-D-alanine  (cytosol)
   Genes: MBLCLPDI_00261
   MetaNetX MNXR105094

64. Phospho-N-acetylmuramoyl-pentapeptide-transferase (meso-2,6-diaminopimelate), EC 2.7.8.13
   Undecaprenyl phosphate + UDP-N-acetylmuramoyl-L-alanyl-D-glutamyl-meso-2,6-diaminopimeloyl-D-alanyl-D-alanine → Undecaprenyl-diphospho-N-acetylmuramoyl-L-alanyl-D-glutamyl-meso-2,6-diaminopimeloyl-D-alanyl-D-alanine + UMP  (cytosol)
   Genes: MBLCLPDI_00670
   MetaNetX MNXR102373

65. UDP-N-acetylglucosamine-N-acetylmuramyl-(pentapeptide)pyrophosphoryl-undecaprenol N-acetylglucosamine transferase, EC 2.4.1.227
   UDP-N-acetyl-D-glucosamine + Undecaprenyl-diphospho-N-acetylmuramoyl-L-alanyl-D-glutamyl-meso-2,6-diaminopimeloyl-D-alanyl-D-alanine → H+ + Undecaprenyl-diphospho-N-acetylmuramoyl-(N-acetylglucosamine)-L-ala-D-glu-meso-2,6-diaminopimeloyl-D-ala-D-ala + UDP  (cytosol)
   Genes: MBLCLPDI_00672
   MetaNetX MNXR105037

66. Undecaprenyl-phosphate glucose phosphotransferase
   Undecaprenyl phosphate + UDPglucose ⇌ Undecaprenol-diphosphate-glucose + UMP  (cytosol)
   Genes: MBLCLPDI_01525

67. Glucosamine-1-phosphate N-acetyltransferase, EC 2.3.1.157, 2.3.1.4
   Acetyl-CoA + D-Glucosamine 1-phosphate → N-Acetyl-D-glucosamine 1-phosphate + Coenzyme A + H+  (cytosol)
   Genes: MBLCLPDI_00238
   MetaNetX MNXR99841

68. UDP-N-acetylglucosamine diphosphorylase, EC 2.7.7.23
   N-Acetyl-D-glucosamine 1-phosphate + H+ + UTP → Diphosphate + UDP-N-acetyl-D-glucosamine  (cytosol)
   Genes: MBLCLPDI_00238
   MetaNetX MNXR105033

69. Poly-?-1,6-N-acetyl-D-glucosamine synthase
   Poly-?-1,6-N-acetyl-D-glucosamine + UDP ⇌ UDP-N-acetyl-D-glucosamine  (cytosol)
   Genes: b1021_missing and MBLCLPDI_02055

70. UDP-N-acetylglucosamine 2-epimerase, EC 5.1.3.14
   UDP-N-acetyl-D-glucosamine ⇌ UDP-N-acetyl-D-mannosamine  (cytosol)
   Genes: MBLCLPDI_00341 or MBLCLPDI_01539
   Rhea 17213, 17214; KEGG R00420; MetaNetX MNXR105024

71. UDP-N-acetylglucosamine 1-carboxyvinyltransferase, EC 2.5.1.7
   Phosphoenolpyruvate + UDP-N-acetyl-D-glucosamine → Phosphate + UDP-N-acetyl-3-O-(1-carboxyvinyl)-D-glucosamine  (cytosol)
   Genes: MBLCLPDI_00519 or MBLCLPDI_00250
   Rhea 18681, 18682; KEGG R00660; MetaNetX MNXR105032

72. UDP-N-acetylenolpyruvoylglucosamine reductase, EC 1.3.1.98
   H+ + Nicotinamide adenine dinucleotide phosphate - reduced + UDP-N-acetyl-3-O-(1-carboxyvinyl)-D-glucosamine → Nicotinamide adenine dinucleotide phosphate + UDP-N-acetylmuramate  (cytosol)
   Genes: MBLCLPDI_00444
   Rhea 12248, 12249; KEGG R03192; MetaNetX MNXR105041

73. UDP-N-acetylmuramoyl-L-alanine synthetase, EC 6.3.2.8
   L-Alanine + ATP + UDP-N-acetylmuramate → ADP + H+ + Phosphate + UDP-N-acetylmuramoyl-L-alanine  (cytosol)
   Genes: MBLCLPDI_01385
   Rhea 23372, 23373; KEGG R03193; MetaNetX MNXR105039

74. UDP-N-acetylmuramoyl-L-alanyl-D-glutamate synthetase, EC 6.3.2.9
   ATP + D-Glutamate + UDP-N-acetylmuramoyl-L-alanine → ADP + H+ + Phosphate + UDP-N-acetylmuramoyl-L-alanyl-D-glutamate  (cytosol)
   Genes: MBLCLPDI_00671
   Rhea 16429, 16430; KEGG R02783; MetaNetX MNXR105038

75. UDP-N-acetylmuramoyl-L-alanyl-D-glutamyl-meso-2,6-diaminopimelate synthetase, EC 6.3.2.13
   Meso-2,6-Diaminoheptanedioate + ATP + UDP-N-acetylmuramoyl-L-alanyl-D-glutamate → ADP + H+ + Phosphate + UDP-N-acetylmuramoyl-L-alanyl-D-gamma-glutamyl-meso-2,6-diaminopimelate  (cytosol)
   Genes: (MBLCLPDI_02102) or (MBLCLPDI_00499)
   MetaNetX MNXR105013

76. glucose-1-phosphate thymidylyltransferase
   DTTP + D-Glucose 1-phosphate + H+ → DTDPglucose + Diphosphate  (cytosol)
   Genes: MBLCLPDI_01522

77. DTDPglucose 4,6-dehydratase, EC 4.2.1.46
   DTDPglucose → DTDP-4-dehydro-6-deoxy-D-glucose + H2O  (cytosol)
   Genes: MBLCLPDI_01181 or b2041_missing
   Rhea 17221, 17222; KEGG R06513; MetaNetX MNXR104761

78. DTDPglucose 4 6 dehydratase
   DTDPglucose → DTDP-4-dehydro-6-deoxy-D-glucose + H2O  (cytosol)
   Genes: MBLCLPDI_01181

79. UTP-glucose-1-phosphate uridylyltransferase (irreversible), EC 2.7.7.64, 2.7.7.9
   D-Glucose 1-phosphate + H+ + UTP ⇌ Diphosphate + UDPglucose  (cytosol)
   Genes: MBLCLPDI_00403
   Rhea 19889, 19890; KEGG R00289; MetaNetX MNXR100022

80. Glutamine-fructose-6-phosphate transaminase, EC 2.6.1.16
   D-Fructose 6-phosphate + L-Glutamine → D-Glucosamine 6-phosphate + L-Glutamate  (cytosol)
   Genes: MBLCLPDI_00451
   MetaNetX MNXR100107

81. Phosphoglucosamine mutase, EC 5.4.2.10
   D-Glucosamine 1-phosphate ⇌ D-Glucosamine 6-phosphate  (cytosol)
   Genes: MBLCLPDI_00450
   Rhea 23424, 23425; KEGG R02060; MetaNetX MNXR102526

82. Glutamate racemase, EC 5.1.1.3
   D-Glutamate ⇌ L-Glutamate  (cytosol)
   Genes: MBLCLPDI_00591
   Rhea 12813, 12814; KEGG R00260; MetaNetX MNXR100288

83. Myo-inositol 1-phosphatase, EC 3.1.3.25
   H2O + 1D-myo-Inositol 1-phosphate → Myo-Inositol + Phosphate  (cytosol)
   Genes: (MBLCLPDI_00718) or (MBLCLPDI_01427)
   Rhea 27670, 27671; KEGG R01185; MetaNetX MNXR101570

84. DTDP 4 dehydrorhamnose reductase, EC 1.1.1.133
   DTDP 6 deoxy L mannose + Nicotinamide adenine dinucleotide phosphate ⇌ DTDP-4-dehydro-6-deoxy-L-mannose + H+ + Nicotinamide adenine dinucleotide phosphate - reduced  (cytosol)
   Genes: MBLCLPDI_01180

85. Undecaprenyl-diphosphatase
   H2O + Undecaprenyl diphosphate → H+ + Phosphate + Undecaprenyl phosphate  (cytosol)
   Rhea 17069, 17070; MetaNetX MNXR105042

86. UDPgalactopyranose mutase, EC 5.4.99.9
   UDPgalactose → UDP-D-galacto-1,4-furanose  (cytosol)
   Genes: MBLCLPDI_01524 or lp_1219_missing
   Rhea 24132, 24133; KEGG R00505; MetaNetX MNXR105058

87. ?-D-xyloside xylohydrolase
   H2O + Isoprimeverose → D-Glucose + D-Xylose  (cytosol)
   Genes: MBLCLPDI_01142